# Microbial metabolism in diverse environments - Aeromonas veronii TH0426 (part 2 of 2)
KEGG pathway avo01120
Organism: Aeromonas veronii TH0426 (Prokaryotes > Bacteria > other Gammaproteobacteria > Aeromonas)
Genes are placed on KEGG's reference pathway by orthology. The organism may not use every step.

[Further reactions]
  Pyruvate <=> Acetyl-CoA. Pyruvate + CoA + NAD+ <=> Acetyl-CoA + CO2 + NADH + H+ (R00209, EC 1.2.1.104). Catalysed by pyruvate dehydrogenase E1 component: aceE (AMS64_03350); dihydrolipoyl dehydrogenase: AMS64_03360; pyruvate dehydrogenase E2 component (dihydrolipoyllysine-residue acetyltransferase): aceF (AMS64_03355).
  Pyruvate <=> Acetyl-CoA. Acetyl-CoA + Formate <=> CoA + Pyruvate (R00212, EC 2.3.1.54). Catalysed by formate C-acetyltransferase: AMS64_07505, AMS64_08130.
  Succinate semialdehyde <=> Succinate. Succinate semialdehyde + NAD+ + H2O <=> Succinate + NADH + H+ (R00713, EC 1.2.1.16). Catalysed by succinate-semialdehyde dehydrogenase / glutarate-semialdehyde dehydrogenase: gabD.
  Succinate semialdehyde <=> Succinate. Succinate semialdehyde + NADP+ + H2O <=> Succinate + NADPH + H+ (R00714, EC 1.2.1.16, 1.2.1.79). Catalysed by succinate-semialdehyde dehydrogenase / glutarate-semialdehyde dehydrogenase: gabD.
  L-Glutamate <=> L-Glutamine. 2 L-Glutamate + NADP+ <=> L-Glutamine + 2-Oxoglutarate + NADPH + H+ (R00114, EC 1.4.1.13). Catalysed by glutamate synthase (NADPH) large chain: gltB; glutamate synthase (NADPH) small chain: AMS64_11805.
  L-Glutamate <=> 2-Oxoglutarate. L-Glutamate + NAD+ + H2O <=> 2-Oxoglutarate + Ammonia + NADH + H+ (R00243, EC 1.4.1.2). Catalysed by glutamate dehydrogenase: AMS64_09530.
  2-Oxoglutarate <=> Succinyl-CoA. 2-Oxoglutarate + CoA + NAD+ <=> Succinyl-CoA + CO2 + NADH + H+ (R08549, EC 1.2.1.105). Catalysed by 2-oxoglutarate dehydrogenase E1 component: AMS64_08265; dihydrolipoyl dehydrogenase: AMS64_03360; 2-oxoglutarate dehydrogenase E2 component (dihydrolipoamide succinyltransferase): AMS64_08270.
  L-Glutamate <=> 4-Aminobutanoate. L-Glutamate <=> 4-Aminobutanoate + CO2 (R00261, EC 4.1.1.15). Catalysed by glutamate decarboxylase: AMS64_05520.
  4-Aminobutanoate <=> Succinate semialdehyde. 4-Aminobutanoate + 2-Oxoglutarate <=> Succinate semialdehyde + L-Glutamate (R01648, EC 2.6.1.19). Catalysed by 4-aminobutyrate aminotransferase / (S)-3-amino-2-methylpropionate transaminase / 5-aminovalerate transaminase: AMS64_17070.
  L-Glutamate <=> L-Glutamyl-tRNA(Glu). tRNA(Glu) + L-Glutamate + ATP <=> L-Glutamyl-tRNA(Glu) + Diphosphate + AMP (R05578, EC 6.1.1.17). Catalysed by glutamyl-tRNA synthetase: AMS64_19190.
  L-Glutamyl-tRNA(Glu) <=> (S)-4-Amino-5-oxopentanoate. L-Glutamyl-tRNA(Glu) + NADPH + H+ <=> (S)-4-Amino-5-oxopentanoate + tRNA(Glu) + NADP+ (R04109, EC 1.2.1.70). Catalysed by glutamyl-tRNA reductase: hemA (AMS64_06815).
  (S)-4-Amino-5-oxopentanoate <=> 5-Aminolevulinate. 5-Aminolevulinate <=> (S)-4-Amino-5-oxopentanoate (R02272, EC 5.4.3.8). Catalysed by glutamate-1-semialdehyde 2,1-aminomutase: AMS64_15055, AMS64_20830.
  5-Aminolevulinate <=> Porphobilinogen. 2 5-Aminolevulinate <=> Porphobilinogen + 2 H2O (R00036, EC 4.2.1.24). Catalysed by porphobilinogen synthase: AMS64_00715.
  Porphobilinogen <=> Hydroxymethylbilane. 4 Porphobilinogen + H2O <=> Hydroxymethylbilane + 4 Ammonia (R00084, EC 2.5.1.61). Catalysed by hydroxymethylbilane synthase: AMS64_02690.
  Hydroxymethylbilane <=> Uroporphyrinogen III. Hydroxymethylbilane <=> Uroporphyrinogen III + H2O (R03165, EC 4.2.1.75). Catalysed by uroporphyrinogen-III synthase: AMS64_02685.
  Uroporphyrinogen III <=> Precorrin 2. 2 S-Adenosyl-L-methionine + Uroporphyrinogen III <=> 2 S-Adenosyl-L-homocysteine + Precorrin 2 (R03194, EC 2.1.1.107). Catalysed by uroporphyrin-III C-methyltransferase / precorrin-2 dehydrogenase / sirohydrochlorin ferrochelatase: cysG (AMS64_01515), AMS64_04680, cysG (AMS64_11495); uroporphyrin-III C-methyltransferase: AMS64_02680.
  Precorrin 2 <=> Sirohydrochlorin. Precorrin 2 + NAD+ <=> Sirohydrochlorin + NADH + H+ (R03947, EC 1.3.1.76). Catalysed by uroporphyrin-III C-methyltransferase / precorrin-2 dehydrogenase / sirohydrochlorin ferrochelatase: cysG, AMS64_04680.
  Isocitrate <=> Glyoxylate. Isocitrate <=> Succinate + Glyoxylate (R00479, EC 4.1.3.1). Catalysed by isocitrate/methylisocitrate lyase: AMS64_15440.
  Isocitrate <=> 2-Oxoglutarate. Isocitrate + NAD+ <=> 2-Oxoglutarate + CO2 + NADH + H+ (R00709, EC 1.1.1.41). Catalysed by isocitrate dehydrogenase (NAD+): AMS64_18150.
  3-Phospho-D-glycerate <=> 3-Phosphonooxypyruvate. 3-Phospho-D-glycerate + NAD+ <=> 3-Phosphonooxypyruvate + NADH + H+ (R01513, EC 1.1.1.95). Catalysed by D-3-phosphoglycerate dehydrogenase / 2-oxoglutarate reductase: AMS64_12690.
  Glycerone phosphate <=> Methylglyoxal. Glycerone phosphate <=> Methylglyoxal + Orthophosphate (R01016, EC 4.2.3.3). Catalysed by methylglyoxal synthase: mgsA (AMS64_03805).
  D-Ribose 5-phosphate <=> 5-Phospho-alpha-D-ribose 1-diphosphate. ATP + D-Ribose 5-phosphate <=> AMP + 5-Phospho-alpha-D-ribose 1-diphosphate (R01049, EC 2.7.6.1). Catalysed by ribose-phosphate pyrophosphokinase: AMS64_06795.
  L-Serine <=> O-Acetyl-L-serine. L-Serine + Acetyl-CoA <=> O-Acetyl-L-serine + CoA (R00586, EC 2.3.1.30). Catalysed by serine O-acetyltransferase: cysE (AMS64_01280).
  Hydrogen sulfide + O-Acetyl-L-serine <=> Acetate + L-Cysteine. O-Acetyl-L-serine + Hydrogen sulfide <=> L-Cysteine + Acetate (R00897, EC 2.5.1.47). Catalysed by cysteine synthase: AMS64_17180.
  L-Serine <=> 5,10-Methylenetetrahydromethanopterin. L-Serine + 5,6,7,8-Tetrahydromethanopterin <=> 5,10-Methylenetetrahydromethanopterin + Glycine + H2O (R09099, EC 2.1.2.1). Catalysed by glycine hydroxymethyltransferase: glyA.
  2-Phospho-D-glycerate <=> 3-Phospho-D-glycerate (R01518, EC 5.4.2.12). Catalysed by 2,3-bisphosphoglycerate-independent phosphoglycerate mutase: AMS64_01880.
  alpha-D-Glucose 6-phosphate <=> beta-D-Fructose 6-phosphate (R02740, EC 5.3.1.9). Catalysed by glucose-6-phosphate isomerase: pgi; glucose-6-phosphate isomerase, archaeal: AMS64_09215.
  Homogentisate <=> 4-Maleylacetoacetate. Homogentisate + Oxygen <=> 4-Maleylacetoacetate (R02519, EC 1.13.11.5). Catalysed by homogentisate 1,2-dioxygenase: AMS64_14675.
  4-Maleylacetoacetate <=> 4-Fumarylacetoacetate (R03181, EC 5.2.1.2). Catalysed by maleylacetoacetate isomerase: AMS64_14665.
  4-Hydroxybenzoate <=> Phenol. 4-Hydroxybenzoate <=> Phenol + CO2 (R01238, EC 4.1.1.61). Catalysed by flavin prenyltransferase: AMS64_04900.
  Formate <=> CO2. Formate + NAD+ <=> H+ + CO2 + NADH (R00519, EC 1.17.1.9). Catalysed by formate dehydrogenase major subunit: AMS64_07175, AMS64_13660; formate dehydrogenase iron-sulfur subunit: AMS64_07180; formate dehydrogenase subunit gamma: AMS64_07185.
  S-(Hydroxymethyl)glutathione <=> S-Formylglutathione. S-(Hydroxymethyl)glutathione + NAD+ <=> S-Formylglutathione + NADH + H+ (R06983, EC 1.1.1.284). Catalysed by S-(hydroxymethyl)glutathione dehydrogenase / alcohol dehydrogenase: AMS64_00040.
  S-Formylglutathione <=> Formate. S-Formylglutathione + H2O <=> Formate + Glutathione (R00527, EC 3.1.2.12). Catalysed by S-formylglutathione hydrolase: AMS64_00045.
  D-Gluconic acid <=> 6-Phospho-D-gluconate. ATP + D-Gluconic acid <=> ADP + 6-Phospho-D-gluconate (R01737, EC 2.7.1.12). Catalysed by gluconokinase: idnK (AMS64_01850).
  L-Aspartate 4-semialdehyde <=> (2S,4S)-4-Hydroxy-2,3,4,5-tetrahydrodipicolinate. L-Aspartate 4-semialdehyde + Pyruvate <=> (2S,4S)-4-Hydroxy-2,3,4,5-tetrahydrodipicolinate + H2O (R10147, EC 4.3.3.7). Catalysed by 4-hydroxy-tetrahydrodipicolinate synthase: AMS64_19545, AMS64_20745.
  3-Hydroxypimeloyl-CoA <=> 3-Oxopimeloyl-CoA. 3-Hydroxypimeloyl-CoA + NAD+ <=> 3-Oxopimeloyl-CoA + NADH + H+ (R05305, EC 1.1.1.35). Catalysed by 3-hydroxyacyl-CoA dehydrogenase / enoyl-CoA hydratase / 3-hydroxybutyryl-CoA epimerase: fadJ; 3-hydroxyacyl-CoA dehydrogenase / enoyl-CoA hydratase / 3-hydroxybutyryl-CoA epimerase / enoyl-CoA isomerase: fadB.
  3-Oxopimeloyl-CoA <=> Glutaryl-CoA. 3-Oxopimeloyl-CoA + CoA <=> Glutaryl-CoA + Acetyl-CoA (R05586, EC 2.3.1.16). Catalysed by acetyl-CoA acyltransferase: fadA, AMS64_10005.
  Xanthine <=> Urate. Xanthine + NAD+ + H2O <=> Urate + NADH + H+ (R02103, EC 1.17.1.4). Catalysed by xanthine dehydrogenase molybdenum-binding subunit: AMS64_09025; xanthine dehydrogenase FAD-binding subunit: AMS64_09030; xanthine dehydrogenase iron-sulfur-binding subunit: AMS64_09035.
  Ammonia <=> L-Glutamine. ATP + L-Glutamate + Ammonia <=> ADP + Orthophosphate + L-Glutamine (R00253, EC 6.3.1.2). Catalysed by glutamine synthetase: AMS64_01685, glnA (AMS64_22375).
  Acrylic acid <=> Acrylamide. Acrylic acid + Ammonia <=> Acrylamide + H2O (R05551, EC 3.5.1.4). Catalysed by amidase: AMS64_05175.
  3'-Phosphoadenylyl sulfate <=> Adenylyl sulfate. 3'-Phosphoadenylyl sulfate + H2O <=> Adenylyl sulfate + Orthophosphate (R00508, EC 3.1.3.7). Catalysed by 3'(2'), 5'-bisphosphate nucleotidase: AMS64_05505, AMS64_20695.
  O-Succinyl-L-homoserine + Hydrogen sulfide <=> L-Homocysteine + Succinate (R01288, EC 2.5.1.48). Catalysed by cystathionine gamma-synthase: AMS64_20720.
  Hydrogen sulfide <=> Sulfite. Sulfite + 3 NADH + 3 H+ <=> Hydrogen sulfide + 3 NAD+ + 3 H2O (R10146). Catalysed by anaerobic sulfite reductase subunit C: AMS64_11490; anaerobic sulfite reductase subunit A: AMS64_11480; anaerobic sulfite reductase subunit B: AMS64_11485.
  Hydrogen sulfide <=> Polysulfide. n Hydrogen sulfide + n Quinone <=> Polysulfide + n Hydroquinone (R10152, EC 1.8.5.4). Catalysed by sulfide:quinone oxidoreductase: AMS64_16455.
  Thiosulfate <=> Sulfite. Thiosulfate + Cyanide ion <=> Sulfite + Thiocyanate (R01931, EC 2.8.1.1). Catalysed by thiosulfate sulfurtransferase: AMS64_00815.
  Carbamoyl phosphate <=> Ammonia + CO2. ATP + Ammonia + HCO3- <=> ADP + Carbamoyl phosphate + H2O (R00150, EC 2.7.2.2). Catalysed by carbamate kinase: AMS64_08955, AMS64_22250.
  D-Glucose 1-phosphate <=> UDP-glucose. UTP + D-Glucose 1-phosphate <=> Diphosphate + UDP-glucose (R00289, EC 2.7.7.9). Catalysed by UTP--glucose-1-phosphate uridylyltransferase: AMS64_19585.
  UDP-glucose <=> UDP-glucuronate. UDP-glucose + H2O + 2 NAD+ <=> UDP-glucuronate + 2 NADH + 2 H+ (R00286, EC 1.1.1.22). Catalysed by UDPglucose 6-dehydrogenase: AMS64_19130.
  O-Phospho-L-serine <=> L-Serine. O-Phospho-L-serine + H2O <=> L-Serine + Orthophosphate (R00582, EC 3.1.3.3). Catalysed by phosphoserine phosphatase: AMS64_20075.
  (R)-Lactate <=> Pyruvate. (R)-Lactate + NAD+ <=> Pyruvate + NADH + H+ (R00704, EC 1.1.1.28). Catalysed by D-lactate dehydrogenase: AMS64_01660.
  Ethanol <=> Acetaldehyde. Ethanol + NAD+ <=> Acetaldehyde + NADH + H+ (R00754, EC 1.1.1.1). Catalysed by S-(hydroxymethyl)glutathione dehydrogenase / alcohol dehydrogenase: AMS64_00040; acetaldehyde dehydrogenase / alcohol dehydrogenase: AMS64_12775; alcohol dehydrogenase: AMS64_16375.
  D-Fructose 1-phosphate <=> Glycerone phosphate. D-Fructose 1-phosphate <=> Glycerone phosphate + D-Glyceraldehyde (R02568, EC 4.1.2.13). Catalysed by fructose-bisphosphate aldolase, class II: AMS64_05385.
  alpha-D-Glucose <=> beta-D-Glucose (R01602, EC 5.1.3.3). Catalysed by aldose 1-epimerase: AMS64_01575.
  beta-D-Glucose <=> beta-D-Glucose 6-phosphate. ATP + beta-D-Glucose <=> ADP + beta-D-Glucose 6-phosphate (R01600, EC 2.7.1.2). Catalysed by glucokinase: glk (AMS64_07255).
  beta-D-Glucose <=> beta-D-Glucose 6-phosphate. Polyphosphate + beta-D-Glucose <=> Polyphosphate + beta-D-Glucose 6-phosphate (R02187, EC 2.7.1.63). Catalysed by polyphosphate glucokinase: AMS64_19455.
  alpha-D-Glucose <=> alpha-D-Glucose 6-phosphate. ATP + alpha-D-Glucose <=> ADP + alpha-D-Glucose 6-phosphate (R01786, EC 2.7.1.2). Catalysed by glucokinase: glk.
  alpha-D-Glucose <=> alpha-D-Glucose 6-phosphate. Polyphosphate + alpha-D-Glucose <=> Polyphosphate + alpha-D-Glucose 6-phosphate (R02189, EC 2.7.1.63). Catalysed by polyphosphate glucokinase: AMS64_19455.
  D-Glucose 1-phosphate <=> alpha-D-Glucose 6-phosphate (R00959, EC 5.4.2.2). Catalysed by phosphoglucomutase: AMS64_16065.
  Butanal <=> Butanoyl-CoA. Butanal + CoA + NAD+ <=> Butanoyl-CoA + NADH + H+ (R01172, EC 1.2.1.10). Catalysed by acetaldehyde dehydrogenase / alcohol dehydrogenase: AMS64_12775.
  Butanoyl-CoA <=> Crotonoyl-CoA. Butanoyl-CoA + NAD+ <=> Crotonoyl-CoA + NADH + H+ (R01171, EC 1.3.1.44). Catalysed by enoyl-[acyl-carrier protein] reductase / trans-2-enoyl-CoA reductase (NAD+): AMS64_00200, AMS64_13270.
  Benzoyl phosphate <=> Benzoate. Benzoyl phosphate + H2O <=> Benzoate + Orthophosphate (R01421, EC 3.6.1.7). Catalysed by acylphosphatase: AMS64_09180.
  Pyridoxamine <=> Pyridoxal. Pyridoxamine + H2O + Oxygen <=> Pyridoxal + Ammonia + Hydrogen peroxide (R01710, EC 1.4.3.5). Catalysed by pyridoxamine 5'-phosphate oxidase: AMS64_07550.
  Pyridoxine <=> Pyridoxal. Pyridoxine + Oxygen <=> Pyridoxal + Hydrogen peroxide (R01711, EC 1.4.3.5). Catalysed by pyridoxamine 5'-phosphate oxidase: AMS64_07550.
  L-Homoserine <=> O-Phospho-L-homoserine. ATP + L-Homoserine <=> ADP + O-Phospho-L-homoserine (R01771, EC 2.7.1.39). Catalysed by homoserine kinase: AMS64_16820.
  O-Phospho-L-homoserine <=> L-Threonine. O-Phospho-L-homoserine + H2O <=> L-Threonine + Orthophosphate (R01466, EC 4.2.3.1). Catalysed by threonine synthase: AMS64_16815.
  L-Homoserine <=> L-Aspartate 4-semialdehyde. L-Homoserine + NAD+ <=> L-Aspartate 4-semialdehyde + NADH + H+ (R01773, EC 1.1.1.3). Catalysed by bifunctional aspartokinase / homoserine dehydrogenase 1: thrA; bifunctional aspartokinase / homoserine dehydrogenase 2: AMS64_20725.
  L-Homoserine <=> L-Aspartate 4-semialdehyde. L-Homoserine + NADP+ <=> L-Aspartate 4-semialdehyde + NADPH + H+ (R01775, EC 1.1.1.3). Catalysed by bifunctional aspartokinase / homoserine dehydrogenase 1: thrA; bifunctional aspartokinase / homoserine dehydrogenase 2: AMS64_20725.
  L-Homoserine <=> O-Succinyl-L-homoserine. Succinyl-CoA + L-Homoserine <=> CoA + O-Succinyl-L-homoserine (R01777, EC 2.3.1.46). Catalysed by homoserine O-succinyltransferase/O-acetyltransferase: AMS64_03735.
  Trimethylamine N-oxide <=> Trimethylamine. Trimethylamine + 2 Ferricytochrome c + H2O <=> Trimethylamine N-oxide + 2 Ferrocytochrome c + 2 H+ (R02560, EC 1.7.2.3). Catalysed by trimethylamine-N-oxide reductase (cytochrome c): AMS64_18965; trimethylamine-N-oxide reductase (cytochrome c): AMS64_21855.
  N-Succinyl-LL-2,6-diaminoheptanedioate <=> LL-2,6-Diaminoheptanedioate. N-Succinyl-LL-2,6-diaminoheptanedioate + H2O <=> Succinate + LL-2,6-Diaminoheptanedioate (R02734, EC 3.5.1.18). Catalysed by succinyl-diaminopimelate desuccinylase: AMS64_16305.
  LL-2,6-Diaminoheptanedioate <=> meso-2,6-Diaminoheptanedioate (R02735, EC 5.1.1.7). Catalysed by diaminopimelate epimerase: dapF (AMS64_02715).
  meso-2,6-Diaminoheptanedioate <=> L-Lysine. meso-2,6-Diaminoheptanedioate <=> L-Lysine + CO2 (R00451, EC 4.1.1.20). Catalysed by diaminopimelate decarboxylase: AMS64_02710, AMS64_13965.
  D-Fructose <=> D-Fructose 1-phosphate. Protein N(pi)-phospho-L-histidine + D-Fructose <=> Protein histidine + D-Fructose 1-phosphate (R03232, EC 2.7.1.202). Catalysed by fructose PTS system EIIB component: AMS64_07610; fructose PTS system EIIBC or EIIC component: AMS64_09860.
  3-Hydroxy-3-(4-methylpent-3-en-1-yl)glutaryl-CoA <=> 7-Methyl-3-oxo-6-octenoyl-CoA. 3-Hydroxy-3-(4-methylpent-3-en-1-yl)glutaryl-CoA <=> 7-Methyl-3-oxo-6-octenoyl-CoA + Acetate (R08090, EC 4.1.3.4). Catalysed by hydroxymethylglutaryl-CoA lyase: AMS64_10700.
  7-Methyl-3-oxo-6-octenoyl-CoA <=> 5-Methylhex-4-enoyl-CoA + Acetyl-CoA. 7-Methyl-3-oxo-6-octenoyl-CoA + CoA <=> 5-Methylhex-4-enoyl-CoA + Acetyl-CoA (R08091, EC 2.3.1.16). Catalysed by acetyl-CoA acyltransferase: fadA, AMS64_10005.
  (2E)-5-Methylhexa-2,4-dienoyl-CoA <=> 3-Hydroxy-5-methylhex-4-enoyl-CoA. (2E)-5-Methylhexa-2,4-dienoyl-CoA + H2O <=> 3-Hydroxy-5-methylhex-4-enoyl-CoA (R08093, EC 4.2.1.17). Catalysed by 3-hydroxyacyl-CoA dehydrogenase / enoyl-CoA hydratase / 3-hydroxybutyryl-CoA epimerase: fadJ; 3-hydroxyacyl-CoA dehydrogenase / enoyl-CoA hydratase / 3-hydroxybutyryl-CoA epimerase / enoyl-CoA isomerase: fadB.
  3-Hydroxy-5-methylhex-4-enoyl-CoA <=> 5-Methyl-3-oxo-4-hexenoyl-CoA. 3-Hydroxy-5-methylhex-4-enoyl-CoA + NAD+ <=> 5-Methyl-3-oxo-4-hexenoyl-CoA + NADH + H+ (R08094, EC 1.1.1.35). Catalysed by 3-hydroxyacyl-CoA dehydrogenase / enoyl-CoA hydratase / 3-hydroxybutyryl-CoA epimerase: fadJ; 3-hydroxyacyl-CoA dehydrogenase / enoyl-CoA hydratase / 3-hydroxybutyryl-CoA epimerase / enoyl-CoA isomerase: fadB.
  5-Methyl-3-oxo-4-hexenoyl-CoA <=> 3-Methylcrotonyl-CoA. 5-Methyl-3-oxo-4-hexenoyl-CoA + CoA <=> 3-Methylcrotonyl-CoA + Acetyl-CoA (R08095, EC 2.3.1.16). Catalysed by acetyl-CoA acyltransferase: fadA, AMS64_10005.
  2-Aminoethylphosphonate <=> Phosphonoacetaldehyde. 2-Aminoethylphosphonate + Pyruvate <=> Phosphonoacetaldehyde + L-Alanine (R04152, EC 2.6.1.37). Catalysed by 2-aminoethylphosphonate-pyruvate transaminase: AMS64_08310.
  O-Phospho-L-serine <=> 3-Phosphonooxypyruvate. O-Phospho-L-serine + 2-Oxoglutarate <=> 3-Phosphonooxypyruvate + L-Glutamate (R04173, EC 2.6.1.52). Catalysed by phosphoserine aminotransferase: AMS64_11025.
  2,3,4,5-Tetrahydrodipicolinate <=> (2S,4S)-4-Hydroxy-2,3,4,5-tetrahydrodipicolinate. 2,3,4,5-Tetrahydrodipicolinate + NAD+ + H2O <=> (2S,4S)-4-Hydroxy-2,3,4,5-tetrahydrodipicolinate + NADH + H+ (R04198, EC 1.17.1.8). Catalysed by 4-hydroxy-tetrahydrodipicolinate reductase: AMS64_12665.
  2,3,4,5-Tetrahydrodipicolinate <=> (2S,4S)-4-Hydroxy-2,3,4,5-tetrahydrodipicolinate. 2,3,4,5-Tetrahydrodipicolinate + NADP+ + H2O <=> (2S,4S)-4-Hydroxy-2,3,4,5-tetrahydrodipicolinate + NADPH + H+ (R04199, EC 1.17.1.8). Catalysed by 4-hydroxy-tetrahydrodipicolinate reductase: AMS64_12665.
  2,3,4,5-Tetrahydrodipicolinate <=> N-Succinyl-2-L-amino-6-oxoheptanedioate. Succinyl-CoA + 2,3,4,5-Tetrahydrodipicolinate + H2O <=> CoA + N-Succinyl-2-L-amino-6-oxoheptanedioate (R04365, EC 2.3.1.117). Catalysed by 2,3,4,5-tetrahydropyridine-2,6-dicarboxylate N-succinyltransferase: dapD (AMS64_18055).
  N-Succinyl-LL-2,6-diaminoheptanedioate <=> N-Succinyl-2-L-amino-6-oxoheptanedioate. N-Succinyl-LL-2,6-diaminoheptanedioate + 2-Oxoglutarate <=> N-Succinyl-2-L-amino-6-oxoheptanedioate + L-Glutamate (R04475, EC 2.6.1.17). Catalysed by acetylornithine/N-succinyldiaminopimelate aminotransferase: AMS64_06640.
  trans-3-Chloro-2-propene-1-ol <=> trans-3-Chloroallyl aldehyde. trans-3-Chloro-2-propene-1-ol + NAD+ <=> trans-3-Chloroallyl aldehyde + NADH + H+ (R05233, EC 1.1.1.1). Catalysed by S-(hydroxymethyl)glutathione dehydrogenase / alcohol dehydrogenase: AMS64_00040; acetaldehyde dehydrogenase / alcohol dehydrogenase: AMS64_12775; alcohol dehydrogenase: AMS64_16375.
  cis-3-Chloro-2-propene-1-ol <=> cis-3-Chloroallyl aldehyde. cis-3-Chloro-2-propene-1-ol + NAD+ <=> cis-3-Chloroallyl aldehyde + NADH + H+ (R05234, EC 1.1.1.1). Catalysed by S-(hydroxymethyl)glutathione dehydrogenase / alcohol dehydrogenase: AMS64_00040; acetaldehyde dehydrogenase / alcohol dehydrogenase: AMS64_12775; alcohol dehydrogenase: AMS64_16375.
  Benzoylacetyl-CoA <=> Benzoyl-CoA. Benzoylacetyl-CoA + CoA <=> Benzoyl-CoA + Acetyl-CoA (R05506, EC 2.3.1.16). Catalysed by acetyl-CoA acyltransferase: fadA, AMS64_10005.
  1-Hydroxymethylnaphthalene <=> 1-Naphthaldehyde. 1-Hydroxymethylnaphthalene + NAD+ <=> 1-Naphthaldehyde + NADH + H+ (R06917, EC 1.1.1.1). Catalysed by S-(hydroxymethyl)glutathione dehydrogenase / alcohol dehydrogenase: AMS64_00040; acetaldehyde dehydrogenase / alcohol dehydrogenase: AMS64_12775; alcohol dehydrogenase: AMS64_16375.
  (2-Naphthyl)methanol <=> 2-Naphthaldehyde. (2-Naphthyl)methanol + NAD+ <=> 2-Naphthaldehyde + NADH + H+ (R06927, EC 1.1.1.1). Catalysed by S-(hydroxymethyl)glutathione dehydrogenase / alcohol dehydrogenase: AMS64_00040; acetaldehyde dehydrogenase / alcohol dehydrogenase: AMS64_12775; alcohol dehydrogenase: AMS64_16375.
  2-Phenylacetamide <=> Phenylacetic acid. 2-Phenylacetamide + H2O <=> Phenylacetic acid + Ammonia (R02540, EC 3.5.1.4). Catalysed by amidase: AMS64_05175.
  Benzamide <=> Benzoate. Benzamide + H2O <=> Benzoate + Ammonia (R05590, EC 3.5.1.4). Catalysed by amidase: AMS64_05175.
  Trinitrotoluene <=> 4-Hydroxylamino-2,6-dinitrotoluene. Trinitrotoluene + 2 NADPH + 2 H+ <=> 4-Hydroxylamino-2,6-dinitrotoluene + 2 NADP+ + H2O (R08014, EC 1.-.-.-). Catalysed by N-ethylmaleimide reductase: AMS64_05150, AMS64_14625.
  2,4-Diamino-6-nitrotoluene <=> 2,4-Diamino-6-hydroxylaminotoluene (R08034, EC 1.12.99.6). Catalysed by hydrogenase large subunit: AMS64_10365; hydrogenase small subunit: AMS64_10380.
  Trinitrotoluene <=> 4-Hydroxylamino-2,6-dinitrotoluene. Trinitrotoluene + 2 NADH + 2 H+ <=> 4-Hydroxylamino-2,6-dinitrotoluene + 2 NAD+ + H2O (R08017, EC 1.-.-.-). Catalysed by N-ethylmaleimide reductase: AMS64_05150, AMS64_14625.
  Trinitrotoluene <=> 2-Hydroxylamino-4,6-dinitrotoluene. Trinitrotoluene + 2 NADH + 2 H+ <=> 2-Hydroxylamino-4,6-dinitrotoluene + 2 NAD+ + H2O (R08042, EC 1.-.-.-). Catalysed by N-ethylmaleimide reductase: AMS64_05150, AMS64_14625.
  (R)-Lactate <=> Methylglyoxal. (R)-Lactate <=> Methylglyoxal + H2O (R09796, EC 4.2.1.130). Catalysed by D-lactate dehydratase / protein deglycase: AMS64_17855.
  3,24-Dioxocholest-4-en-26-oyl-CoA <=> 3-Oxochol-4-en-24-oyl-CoA. 3,24-Dioxocholest-4-en-26-oyl-CoA + CoA <=> 3-Oxochol-4-en-24-oyl-CoA + Propanoyl-CoA (R13467, EC 2.3.1.16). Catalysed by acetyl-CoA acyltransferase: fadA, AMS64_10005.
  3,22-Dioxochol-4-en-24-oyl-CoA <=> 3-Oxopregnene-20-carboxyl-CoA. 3,22-Dioxochol-4-en-24-oyl-CoA + CoA <=> 3-Oxopregnene-20-carboxyl-CoA + Acetyl-CoA (R13471, EC 2.3.1.16). Catalysed by acetyl-CoA acyltransferase: fadA, AMS64_10005.
  3-[(3aS,4S,5R,7aS)-5-Hydroxy-7a-methyl-1-oxooctahydro-1H-inden-4-yl]-3-oxopropanoyl-CoA <=> (3aS,4S,5R,7aS)-5-Hydroxy-7a-methyl-1-oxooctahydro-1H-indene-4-carboxyl-CoA + Acetyl-CoA. 3-[(3aS,4S,5R,7aS)-5-Hydroxy-7a-methyl-1-oxooctahydro-1H-inden-4-yl]-3-oxopropanoyl-CoA + CoA <=> (3aS,4S,5R,7aS)-5-Hydroxy-7a-methyl-1-oxooctahydro-1H-indene-4-carboxyl-CoA + Acetyl-CoA (R13479, EC 2.3.1.16). Catalysed by acetyl-CoA acyltransferase: fadA, AMS64_10005.
  9-Carboxy-6-methyl-3,7-dioxononanoyl-CoA <=> 7-Carboxy-4-methyl-5-oxoheptanoyl-CoA. 9-Carboxy-6-methyl-3,7-dioxononanoyl-CoA + CoA <=> 7-Carboxy-4-methyl-5-oxoheptanoyl-CoA + Acetyl-CoA (R13483, EC 2.3.1.16). Catalysed by acetyl-CoA acyltransferase: fadA, AMS64_10005.

[Other genes on the map]
  AMS64_18960: trimethylamine N-oxide reductase cytochrome c-type subunit [K03532]
  AMS64_21850: cytochrome C [K03532]
  AMS64_18970: molecular chaperone TorD [K03533]
  AMS64_11630: 2Fe-2S ferredoxin [K04755]

[Modules complete in this genome]
  Pentose phosphate pathway, non-oxidative phase, fructose-6P => ribose-5P (M00007)
  Assimilatory sulfate reduction, sulfate => H2S (M00176)
  Dissimilatory nitrate reduction, nitrate => ammonia (M00530)
  Phosphate acetyltransferase-acetate kinase pathway, acetyl-CoA => acetate (M00579)
  CAM (Crassulacean acid metabolism), dark (M00168)
  Methylcitrate cycle (M00982)

[Related pathways]
  Glycolysis / Gluconeogenesis; Citrate cycle (TCA cycle); Pentose phosphate pathway; Fructose and mannose metabolism; Ascorbate and aldarate metabolism; Purine metabolism; Glycine, serine and threonine metabolism; Lysine biosynthesis; Lysine degradation; Tyrosine metabolism; Phenylalanine metabolism; Benzoate degradation; Phosphonate and phosphinate metabolism; Inositol phosphate metabolism; Pyruvate metabolism; Chloroalkane and chloroalkene degradation; Naphthalene degradation; Aminobenzoate degradation; Glyoxylate and dicarboxylate metabolism; Nitrotoluene degradation; Styrene degradation; Methane metabolism; Carbon fixation by Calvin cycle; Other carbon fixation pathways; Vitamin B6 metabolism; Nicotinate and nicotinamide metabolism; Pinene, camphor and geraniol degradation; Nitrogen metabolism; Sulfur metabolism; Caprolactam degradation
